AGORA2 Enterococcus faecalis 7430275 3: Alanine and aspartate metabolism
Organism: Enterococcus faecalis 7430275 3
6 reactions and 6 genes.

1. Alanine glyoxylate aminotransferase (irreversible) (AGTi), EC 2.6.1.44
   L-alanine + glyoxylate -> Glycine + Pyruvate  (cytosol)
   Genes: QA5_RS15795 and QA5_RS15795

2. Alanine Racemase (ALAR), EC 5.1.1.1
   L-alanine <-> D-alanine  (cytosol)
   Genes: 1151205.3.1661.peg

3. D-alanine--D-alanine ligase (EC 6.3.2.4) (ALAALA)
   2 D-alanine + ATP -> ADP + D-Alanyl-D-alanine + H+ + phosphate  (cytosol)

4. Argininosuccinate Lyase (ARGSL), EC 4.3.2.1
   N(omega)-(L-Arginino)succinate <-> L-arginine + Fumarate  (cytosol)
   Genes: 1151205.3.406_25.peg

5. L-Asparagine Amidohydrolase / Cyanoamino Acid Metabolism / Nitrogen Metabolism Ec:3.5.1.1 Ec:3.5.1.38 (r0127)
   L-asparagine + H2O -> L-aspartate + Ammonium  (cytosol)
   Genes: 1151205.3.1333_15.peg

6. Aspartate Transaminase (ASPTA), EC 2.6.1.1
   2-Oxoglutarate + L-aspartate <-> L-glutamate + Oxaloacetate  (cytosol)
   Genes: 1151205.3.1621.peg or 1151205.3.396.peg